m9-EX_sbt__D_e10.0-EX_arg__L_e10.0Context_Model (extrevaro/e-merlin), a genome-scale metabolic model of Escherichia coli str. K-12 substr. MG1655: subsystems with one or two reactions
The model file names no subsystems; reactions are grouped by the subsystem or pathway that their identifiers have in BiGG, VMH, KEGG or MetaCyc, so a group may be only a fragment of its pathway.

Benzoate degradation
- Coenzyme A + 3-Oxoadipyl-CoA -> Acetyl-CoA + Succinyl-CoA in the cytosol. 3-oxoadipyl-CoA thiolase (EC 2.3.1.16, 2.3.1.174), encoded by paaJ.

Butanoate metabolism
- CO2 + H2O <-> H+ + Bicarbonate in the cytosol. HCO3 equilibration reaction (EC 4.2.1.1), encoded by can or cynT.

tRNA charging
- ATP C10H12N5O13P3 + L-Isoleucine + TRNA(Ile) -> AMP C10H12N5O7P + L-Isoleucyl-tRNA(Ile) + Diphosphate in the cytosol. Isoleucyl-tRNA synthetase (EC 6.1.1.5), encoded by ileS.
- ATP C10H12N5O13P3 + L-Lysine + TRNA(Lys) -> AMP C10H12N5O7P + L-Lysine-tRNA (Lys) + Diphosphate in the cytosol. Lysyl-tRNA synthetase (EC 6.1.1.6), encoded by lysS or lysU.